Plant polysaccharide degradation in Limosilactobacillus reuteri CF48-3A
Subsystem of Lactobacillus reuteri CF48-3A (opencobra/cobratoolbox), a genome-scale metabolic model of Limosilactobacillus reuteri CF48-3A. It holds 5 reactions and 2 genes.

- H2O + mannotriose (beta-1,4) <=> D-Galactose + Melibiose in the cytosol. Alpha-galactosidase (EC 3.2.1.22), encoded by 525341.3.peg.1620.
- H2O + Stachyose <=> D-Galactose + Raffinose in the cytosol. a-galactosidase (stachyose), encoded by 525341.3.peg.1620.
- H2O + Raffinose => D-Galactose + Sucrose in the cytosol. Raffinose galactohydrolase (EC 3.2.1, 3.2.1.22), encoded by 525341.3.peg.1620.
- H2O + Sucrose => D-Fructose + D-glucose in the cytosol. sucrose hydrolyzing enzyme (EC 2.4.1.10, 2.4.1.4, 2.4.1.9), encoded by 525341.3.peg.286.
- H2O + Melibiose => D-Galactose + D-glucose in the cytosol. a-galactosidase (melibiose) (EC 3.2.1.22), encoded by 525341.3.peg.1620.